adenine and adenosine salvage II in an organism or community that the file does not name
Subsystem of filtered-Reactions.tbl (DriesClose/Validation-PaRMMoSaHN), a genome-scale metabolic model of an organism or community that the file does not name. It holds 4 reactions and 2 genes.

1. AMP:diphosphate phospho-D-ribosyltransferase, EC 2.4.2.7
   PRPP + Adenine -> H+ + AMP + PPi  (cytosol)
   Genes: NOEMGP_18000

2. GMP:diphosphate 5-phospho-alpha-D-ribosyltransferase, EC 2.4.2.22
   PRPP + Guanine -> H+ + PPi + GMP  (cytosol)
   Genes: NOEMGP_08890 or NOEMGP_18000

3. 1-(5'-Phosphoribosyl)-5-amino-4-imidazolecarboxamide:pyrophosphate phosphoribosyltransferase, EC 2.4.2.7
   PRPP + 5-Amino-4-imidazolecarboxyamide -> H+ + PPi + AICAR  (cytosol)
   Genes: NOEMGP_18000

4. adenine phosphoribosyltransferase, EC 2.4.2.7
   H+ + PPi + AICAR <-> PRPP + C04051  (cytosol)
   Genes: NOEMGP_18000

Genes: NOEMGP_18000, NOEMGP_08890